Water-water cycle in an organism or community that the file does not name (part 40 of 57)
Subsystem of Model Exported from COBRA Toolbox (emilpaulitz/PCM), a genome-scale metabolic model of an organism or community that the file does not name. It holds 1323 reactions and 61 genes.

reaction | equation | compartment | EC | gene rule | PMID
photosystem II | 2 H2O, water [chloroplast] + 4 H+, proton [chloroplast] + 4 Photon [chloroplast] + 2 Plastoquinone-9 [chloroplast] + 0.00847227 prot_G00279 [chloroplast] + 0.0043989 prot_G00287 [chloroplast] + 0.00585607 prot_G00307 [chloroplast] + 0.00411388 prot_G00566 [chloroplast] + 0.00354605 prot_G00567 [chloroplast] + 0.00863284 prot_G00585 [chloroplast] + 0.00334461 prot_G00915 [chloroplast] + 0.00721216 prot_G01119 [chloroplast] + 0.0106272 prot_G01304 [chloroplast] + 0.00340117 prot_G01583 [chloroplast] + 0.0170967 prot_G01604 [chloroplast] + 0.0118793 prot_G01641 [chloroplast] + 0.00884852 prot_G01678 [chloroplast] + 0.0266649 prot_G01705 [chloroplast] + 0.00342562 prot_P56779 [chloroplast] + 0.00150243 prot_P56781 [chloroplast] + 0.0025454 prot_P56782 [chloroplast] + 0.00239724 prot_P56790 [chloroplast] + 0.00163125 prot_P60129 [chloroplast] + 0.00139477 prot_P61839 [chloroplast] + 0.00161446 prot_P62095 [chloroplast] + 0.00152104 prot_P62100 [chloroplast] + 0.00138054 prot_P62109 [chloroplast] + 0.00172321 prot_P62113 [chloroplast] → O2, oxygen [chloroplast] + 4 H+, proton [thylakoidLumen] + 2 Plastoquinol-9 [chloroplast] | several | 1.10.3.9 | ATTaz_0_CG10050 and ATTaz_0_CG10250 and ATTaz_0_CG10360 and ATTaz_0_CG10850 and ATTaz_0_CG11080 and ATTaz_0_1G42060 and ATTaz_0_1G59500 and ATTaz_0_1G70150 and ATTaz_0_2G13910 and ATTaz_0_2G29660 and ATTaz_0_2G29860 and ATTaz_0_3G30370 and ATTaz_0_4G28460 and ATTaz_0_5G64940 and AtCg00070 and AtCg00080 and AtCg00220 and AtCg00300 and AtCg00550 and AtCg00560 and AtCg00570 and AtCg00580 and AtCg00690 and AtCg00700 | -
photosystem II | 2 H2O, water [chloroplast] + 4 H+, proton [chloroplast] + 4 Photon [chloroplast] + 2 Plastoquinone-9 [chloroplast] + 0.00847227 prot_G00279 [chloroplast] + 0.0043989 prot_G00287 [chloroplast] + 0.00585607 prot_G00307 [chloroplast] + 0.00411388 prot_G00566 [chloroplast] + 0.00354605 prot_G00567 [chloroplast] + 0.00863284 prot_G00585 [chloroplast] + 0.0105903 prot_G00714 [chloroplast] + 0.00334461 prot_G00915 [chloroplast] + 0.00721216 prot_G01119 [chloroplast] + 0.00340117 prot_G01583 [chloroplast] + 0.0118793 prot_G01643 [chloroplast] + 0.0266649 prot_G01705 [chloroplast] + 0.0170967 prot_G01706 [chloroplast] + 0.0114665 prot_G01724 [chloroplast] + 0.00342562 prot_P56779 [chloroplast] + 0.00150243 prot_P56781 [chloroplast] + 0.0025454 prot_P56782 [chloroplast] + 0.00239724 prot_P56790 [chloroplast] + 0.00163125 prot_P60129 [chloroplast] + 0.00139477 prot_P61839 [chloroplast] + 0.00161446 prot_P62095 [chloroplast] + 0.00152104 prot_P62100 [chloroplast] + 0.00138054 prot_P62109 [chloroplast] + 0.00172321 prot_P62113 [chloroplast] → O2, oxygen [chloroplast] + 4 H+, proton [thylakoidLumen] + 2 Plastoquinol-9 [chloroplast] | several | 1.10.3.9 | ATTaz_0_CG10310 and ATTaz_0_CG10360 and ATTaz_0_CG10990 and ATTaz_0_CG11080 and ATTaz_0_CG11200 and ATTaz_0_1G42060 and ATTaz_0_1G59500 and ATTaz_0_1G70150 and ATTaz_0_2G13910 and ATTaz_0_2G29660 and ATTaz_0_2G29860 and ATTaz_0_3G30370 and ATTaz_0_3G46400 and ATTaz_0_4G28460 and AtCg00070 and AtCg00080 and AtCg00220 and AtCg00300 and AtCg00550 and AtCg00560 and AtCg00570 and AtCg00580 and AtCg00690 and AtCg00700 | -
photosystem II | 2 H2O, water [chloroplast] + 4 H+, proton [chloroplast] + 4 Photon [chloroplast] + 2 Plastoquinone-9 [chloroplast] + 0.00847227 prot_G00279 [chloroplast] + 0.0043989 prot_G00287 [chloroplast] + 0.00585607 prot_G00307 [chloroplast] + 0.00411388 prot_G00566 [chloroplast] + 0.00354605 prot_G00567 [chloroplast] + 0.00863284 prot_G00585 [chloroplast] + 0.0105903 prot_G00714 [chloroplast] + 0.00334461 prot_G00915 [chloroplast] + 0.00721216 prot_G01119 [chloroplast] + 0.00340117 prot_G01583 [chloroplast] + 0.0118793 prot_G01643 [chloroplast] + 0.00884852 prot_G01678 [chloroplast] + 0.0266649 prot_G01705 [chloroplast] + 0.0170967 prot_G01706 [chloroplast] + 0.00342562 prot_P56779 [chloroplast] + 0.00150243 prot_P56781 [chloroplast] + 0.0025454 prot_P56782 [chloroplast] + 0.00239724 prot_P56790 [chloroplast] + 0.00163125 prot_P60129 [chloroplast] + 0.00139477 prot_P61839 [chloroplast] + 0.00161446 prot_P62095 [chloroplast] + 0.00152104 prot_P62100 [chloroplast] + 0.00138054 prot_P62109 [chloroplast] + 0.00172321 prot_P62113 [chloroplast] → O2, oxygen [chloroplast] + 4 H+, proton [thylakoidLumen] + 2 Plastoquinol-9 [chloroplast] | several | 1.10.3.9 | ATTaz_0_CG10250 and ATTaz_0_CG10360 and ATTaz_0_CG10990 and ATTaz_0_CG11080 and ATTaz_0_CG11200 and ATTaz_0_1G42060 and ATTaz_0_1G59500 and ATTaz_0_1G70150 and ATTaz_0_2G13910 and ATTaz_0_2G29660 and ATTaz_0_2G29860 and ATTaz_0_3G30370 and ATTaz_0_3G46400 and ATTaz_0_4G28460 and AtCg00070 and AtCg00080 and AtCg00220 and AtCg00300 and AtCg00550 and AtCg00560 and AtCg00570 and AtCg00580 and AtCg00690 and AtCg00700 | -
photosystem II | 2 H2O, water [chloroplast] + 4 H+, proton [chloroplast] + 4 Photon [chloroplast] + 2 Plastoquinone-9 [chloroplast] + 0.00847227 prot_G00279 [chloroplast] + 0.0043989 prot_G00287 [chloroplast] + 0.00585607 prot_G00307 [chloroplast] + 0.00411388 prot_G00566 [chloroplast] + 0.00354605 prot_G00567 [chloroplast] + 0.00863284 prot_G00585 [chloroplast] + 0.0105903 prot_G00714 [chloroplast] + 0.00334461 prot_G00915 [chloroplast] + 0.00721216 prot_G01119 [chloroplast] + 0.0118793 prot_G01643 [chloroplast] + 0.00340117 prot_G01683 [chloroplast] + 0.0266649 prot_G01705 [chloroplast] + 0.0170967 prot_G01706 [chloroplast] + 0.0114665 prot_G01724 [chloroplast] + 0.00342562 prot_P56779 [chloroplast] + 0.00150243 prot_P56781 [chloroplast] + 0.0025454 prot_P56782 [chloroplast] + 0.00239724 prot_P56790 [chloroplast] + 0.00163125 prot_P60129 [chloroplast] + 0.00139477 prot_P61839 [chloroplast] + 0.00161446 prot_P62095 [chloroplast] + 0.00152104 prot_P62100 [chloroplast] + 0.00138054 prot_P62109 [chloroplast] + 0.00172321 prot_P62113 [chloroplast] → O2, oxygen [chloroplast] + 4 H+, proton [thylakoidLumen] + 2 Plastoquinol-9 [chloroplast] | several | 1.10.3.9 | ATTaz_0_CG10310 and ATTaz_0_CG10360 and ATTaz_0_CG10990 and ATTaz_0_CG11000 and ATTaz_0_CG11200 and ATTaz_0_1G42060 and ATTaz_0_1G59500 and ATTaz_0_1G70150 and ATTaz_0_2G13910 and ATTaz_0_2G29660 and ATTaz_0_2G29860 and ATTaz_0_3G30370 and ATTaz_0_3G46400 and ATTaz_0_4G28460 and AtCg00070 and AtCg00080 and AtCg00220 and AtCg00300 and AtCg00550 and AtCg00560 and AtCg00570 and AtCg00580 and AtCg00690 and AtCg00700 | -
photosystem II | 2 H2O, water [chloroplast] + 4 H+, proton [chloroplast] + 4 Photon [chloroplast] + 2 Plastoquinone-9 [chloroplast] + 0.00847227 prot_G00279 [chloroplast] + 0.0043989 prot_G00287 [chloroplast] + 0.00585607 prot_G00307 [chloroplast] + 0.00411388 prot_G00566 [chloroplast] + 0.00354605 prot_G00567 [chloroplast] + 0.00863284 prot_G00585 [chloroplast] + 0.0105903 prot_G00714 [chloroplast] + 0.00334461 prot_G00915 [chloroplast] + 0.00721216 prot_G01119 [chloroplast] + 0.00340117 prot_G01583 [chloroplast] + 0.0170967 prot_G01604 [chloroplast] + 0.0118793 prot_G01643 [chloroplast] + 0.0266649 prot_G01705 [chloroplast] + 0.0114665 prot_G01724 [chloroplast] + 0.00342562 prot_P56779 [chloroplast] + 0.00150243 prot_P56781 [chloroplast] + 0.0025454 prot_P56782 [chloroplast] + 0.00239724 prot_P56790 [chloroplast] + 0.00163125 prot_P60129 [chloroplast] + 0.00139477 prot_P61839 [chloroplast] + 0.00161446 prot_P62095 [chloroplast] + 0.00152104 prot_P62100 [chloroplast] + 0.00138054 prot_P62109 [chloroplast] + 0.00172321 prot_P62113 [chloroplast] → O2, oxygen [chloroplast] + 4 H+, proton [thylakoidLumen] + 2 Plastoquinol-9 [chloroplast] | several | 1.10.3.9 | ATTaz_0_CG10310 and ATTaz_0_CG10360 and ATTaz_0_CG10850 and ATTaz_0_CG11080 and ATTaz_0_CG11200 and ATTaz_0_1G42060 and ATTaz_0_1G59500 and ATTaz_0_1G70150 and ATTaz_0_2G13910 and ATTaz_0_2G29660 and ATTaz_0_2G29860 and ATTaz_0_3G30370 and ATTaz_0_3G46400 and ATTaz_0_4G28460 and AtCg00070 and AtCg00080 and AtCg00220 and AtCg00300 and AtCg00550 and AtCg00560 and AtCg00570 and AtCg00580 and AtCg00690 and AtCg00700 | -
photosystem II | 2 H2O, water [chloroplast] + 4 H+, proton [chloroplast] + 4 Photon [chloroplast] + 2 Plastoquinone-9 [chloroplast] + 0.00847227 prot_G00279 [chloroplast] + 0.0043989 prot_G00287 [chloroplast] + 0.00585607 prot_G00307 [chloroplast] + 0.00411388 prot_G00566 [chloroplast] + 0.00354605 prot_G00567 [chloroplast] + 0.00863284 prot_G00585 [chloroplast] + 0.0105903 prot_G00714 [chloroplast] + 0.00334461 prot_G00915 [chloroplast] + 0.00721216 prot_G01119 [chloroplast] + 0.0118793 prot_G01643 [chloroplast] + 0.00884852 prot_G01678 [chloroplast] + 0.00340117 prot_G01683 [chloroplast] + 0.0266649 prot_G01705 [chloroplast] + 0.0170967 prot_G01706 [chloroplast] + 0.00342562 prot_P56779 [chloroplast] + 0.00150243 prot_P56781 [chloroplast] + 0.0025454 prot_P56782 [chloroplast] + 0.00239724 prot_P56790 [chloroplast] + 0.00163125 prot_P60129 [chloroplast] + 0.00139477 prot_P61839 [chloroplast] + 0.00161446 prot_P62095 [chloroplast] + 0.00152104 prot_P62100 [chloroplast] + 0.00138054 prot_P62109 [chloroplast] + 0.00172321 prot_P62113 [chloroplast] → O2, oxygen [chloroplast] + 4 H+, proton [thylakoidLumen] + 2 Plastoquinol-9 [chloroplast] | several | 1.10.3.9 | ATTaz_0_CG10250 and ATTaz_0_CG10360 and ATTaz_0_CG10990 and ATTaz_0_CG11000 and ATTaz_0_CG11200 and ATTaz_0_1G42060 and ATTaz_0_1G59500 and ATTaz_0_1G70150 and ATTaz_0_2G13910 and ATTaz_0_2G29660 and ATTaz_0_2G29860 and ATTaz_0_3G30370 and ATTaz_0_3G46400 and ATTaz_0_4G28460 and AtCg00070 and AtCg00080 and AtCg00220 and AtCg00300 and AtCg00550 and AtCg00560 and AtCg00570 and AtCg00580 and AtCg00690 and AtCg00700 | -
photosystem II | 2 H2O, water [chloroplast] + 4 H+, proton [chloroplast] + 4 Photon [chloroplast] + 2 Plastoquinone-9 [chloroplast] + 0.00847227 prot_G00279 [chloroplast] + 0.0043989 prot_G00287 [chloroplast] + 0.00585607 prot_G00307 [chloroplast] + 0.00411388 prot_G00566 [chloroplast] + 0.00354605 prot_G00567 [chloroplast] + 0.00863284 prot_G00585 [chloroplast] + 0.0105903 prot_G00714 [chloroplast] + 0.00334461 prot_G00915 [chloroplast] + 0.00721216 prot_G01119 [chloroplast] + 0.00340117 prot_G01583 [chloroplast] + 0.0170967 prot_G01604 [chloroplast] + 0.0118793 prot_G01643 [chloroplast] + 0.00884852 prot_G01678 [chloroplast] + 0.0266649 prot_G01705 [chloroplast] + 0.00342562 prot_P56779 [chloroplast] + 0.00150243 prot_P56781 [chloroplast] + 0.0025454 prot_P56782 [chloroplast] + 0.00239724 prot_P56790 [chloroplast] + 0.00163125 prot_P60129 [chloroplast] + 0.00139477 prot_P61839 [chloroplast] + 0.00161446 prot_P62095 [chloroplast] + 0.00152104 prot_P62100 [chloroplast] + 0.00138054 prot_P62109 [chloroplast] + 0.00172321 prot_P62113 [chloroplast] → O2, oxygen [chloroplast] + 4 H+, proton [thylakoidLumen] + 2 Plastoquinol-9 [chloroplast] | several | 1.10.3.9 | ATTaz_0_CG10250 and ATTaz_0_CG10360 and ATTaz_0_CG10850 and ATTaz_0_CG11080 and ATTaz_0_CG11200 and ATTaz_0_1G42060 and ATTaz_0_1G59500 and ATTaz_0_1G70150 and ATTaz_0_2G13910 and ATTaz_0_2G29660 and ATTaz_0_2G29860 and ATTaz_0_3G30370 and ATTaz_0_3G46400 and ATTaz_0_4G28460 and AtCg00070 and AtCg00080 and AtCg00220 and AtCg00300 and AtCg00550 and AtCg00560 and AtCg00570 and AtCg00580 and AtCg00690 and AtCg00700 | -
photosystem II | 2 H2O, water [chloroplast] + 4 H+, proton [chloroplast] + 4 Photon [chloroplast] + 2 Plastoquinone-9 [chloroplast] + 0.00847227 prot_G00279 [chloroplast] + 0.0043989 prot_G00287 [chloroplast] + 0.00585607 prot_G00307 [chloroplast] + 0.00411388 prot_G00566 [chloroplast] + 0.00354605 prot_G00567 [chloroplast] + 0.00863284 prot_G00585 [chloroplast] + 0.0105903 prot_G00714 [chloroplast] + 0.00334461 prot_G00915 [chloroplast] + 0.00721216 prot_G01119 [chloroplast] + 0.0118793 prot_G01643 [chloroplast] + 0.00340117 prot_G01676 [chloroplast] + 0.0266649 prot_G01705 [chloroplast] + 0.0170967 prot_G01706 [chloroplast] + 0.0114665 prot_G01724 [chloroplast] + 0.00342562 prot_P56779 [chloroplast] + 0.00150243 prot_P56781 [chloroplast] + 0.0025454 prot_P56782 [chloroplast] + 0.00239724 prot_P56790 [chloroplast] + 0.00163125 prot_P60129 [chloroplast] + 0.00139477 prot_P61839 [chloroplast] + 0.00161446 prot_P62095 [chloroplast] + 0.00152104 prot_P62100 [chloroplast] + 0.00138054 prot_P62109 [chloroplast] + 0.00172321 prot_P62113 [chloroplast] → O2, oxygen [chloroplast] + 4 H+, proton [thylakoidLumen] + 2 Plastoquinol-9 [chloroplast] | several | 1.10.3.9 | ATTaz_0_CG10310 and ATTaz_0_CG10360 and ATTaz_0_CG10860 and ATTaz_0_CG10990 and ATTaz_0_CG11200 and ATTaz_0_1G42060 and ATTaz_0_1G59500 and ATTaz_0_1G70150 and ATTaz_0_2G13910 and ATTaz_0_2G29660 and ATTaz_0_2G29860 and ATTaz_0_3G30370 and ATTaz_0_3G46400 and ATTaz_0_4G28460 and AtCg00070 and AtCg00080 and AtCg00220 and AtCg00300 and AtCg00550 and AtCg00560 and AtCg00570 and AtCg00580 and AtCg00690 and AtCg00700 | -
photosystem II | 2 H2O, water [chloroplast] + 4 H+, proton [chloroplast] + 4 Photon [chloroplast] + 2 Plastoquinone-9 [chloroplast] + 0.00847227 prot_G00279 [chloroplast] + 0.0043989 prot_G00287 [chloroplast] + 0.00585607 prot_G00307 [chloroplast] + 0.00411388 prot_G00566 [chloroplast] + 0.00354605 prot_G00567 [chloroplast] + 0.00863284 prot_G00585 [chloroplast] + 0.0105903 prot_G00714 [chloroplast] + 0.00334461 prot_G00915 [chloroplast] + 0.00721216 prot_G01119 [chloroplast] + 0.0170967 prot_G01604 [chloroplast] + 0.0118793 prot_G01643 [chloroplast] + 0.00340117 prot_G01683 [chloroplast] + 0.0266649 prot_G01705 [chloroplast] + 0.0114665 prot_G01724 [chloroplast] + 0.00342562 prot_P56779 [chloroplast] + 0.00150243 prot_P56781 [chloroplast] + 0.0025454 prot_P56782 [chloroplast] + 0.00239724 prot_P56790 [chloroplast] + 0.00163125 prot_P60129 [chloroplast] + 0.00139477 prot_P61839 [chloroplast] + 0.00161446 prot_P62095 [chloroplast] + 0.00152104 prot_P62100 [chloroplast] + 0.00138054 prot_P62109 [chloroplast] + 0.00172321 prot_P62113 [chloroplast] → O2, oxygen [chloroplast] + 4 H+, proton [thylakoidLumen] + 2 Plastoquinol-9 [chloroplast] | several | 1.10.3.9 | ATTaz_0_CG10310 and ATTaz_0_CG10360 and ATTaz_0_CG10850 and ATTaz_0_CG11000 and ATTaz_0_CG11200 and ATTaz_0_1G42060 and ATTaz_0_1G59500 and ATTaz_0_1G70150 and ATTaz_0_2G13910 and ATTaz_0_2G29660 and ATTaz_0_2G29860 and ATTaz_0_3G30370 and ATTaz_0_3G46400 and ATTaz_0_4G28460 and AtCg00070 and AtCg00080 and AtCg00220 and AtCg00300 and AtCg00550 and AtCg00560 and AtCg00570 and AtCg00580 and AtCg00690 and AtCg00700 | -
photosystem II | 2 H2O, water [chloroplast] + 4 H+, proton [chloroplast] + 4 Photon [chloroplast] + 2 Plastoquinone-9 [chloroplast] + 0.00847227 prot_G00279 [chloroplast] + 0.0043989 prot_G00287 [chloroplast] + 0.00585607 prot_G00307 [chloroplast] + 0.00411388 prot_G00566 [chloroplast] + 0.00354605 prot_G00567 [chloroplast] + 0.00863284 prot_G00585 [chloroplast] + 0.0105903 prot_G00714 [chloroplast] + 0.00334461 prot_G00915 [chloroplast] + 0.00721216 prot_G01119 [chloroplast] + 0.0118793 prot_G01643 [chloroplast] + 0.00340117 prot_G01676 [chloroplast] + 0.00884852 prot_G01678 [chloroplast] + 0.0266649 prot_G01705 [chloroplast] + 0.0170967 prot_G01706 [chloroplast] + 0.00342562 prot_P56779 [chloroplast] + 0.00150243 prot_P56781 [chloroplast] + 0.0025454 prot_P56782 [chloroplast] + 0.00239724 prot_P56790 [chloroplast] + 0.00163125 prot_P60129 [chloroplast] + 0.00139477 prot_P61839 [chloroplast] + 0.00161446 prot_P62095 [chloroplast] + 0.00152104 prot_P62100 [chloroplast] + 0.00138054 prot_P62109 [chloroplast] + 0.00172321 prot_P62113 [chloroplast] → O2, oxygen [chloroplast] + 4 H+, proton [thylakoidLumen] + 2 Plastoquinol-9 [chloroplast] | several | 1.10.3.9 | ATTaz_0_CG10250 and ATTaz_0_CG10360 and ATTaz_0_CG10860 and ATTaz_0_CG10990 and ATTaz_0_CG11200 and ATTaz_0_1G42060 and ATTaz_0_1G59500 and ATTaz_0_1G70150 and ATTaz_0_2G13910 and ATTaz_0_2G29660 and ATTaz_0_2G29860 and ATTaz_0_3G30370 and ATTaz_0_3G46400 and ATTaz_0_4G28460 and AtCg00070 and AtCg00080 and AtCg00220 and AtCg00300 and AtCg00550 and AtCg00560 and AtCg00570 and AtCg00580 and AtCg00690 and AtCg00700 | -
photosystem II | 2 H2O, water [chloroplast] + 4 H+, proton [chloroplast] + 4 Photon [chloroplast] + 2 Plastoquinone-9 [chloroplast] + 0.00847227 prot_G00279 [chloroplast] + 0.0043989 prot_G00287 [chloroplast] + 0.00585607 prot_G00307 [chloroplast] + 0.00411388 prot_G00566 [chloroplast] + 0.00354605 prot_G00567 [chloroplast] + 0.00863284 prot_G00585 [chloroplast] + 0.0105903 prot_G00714 [chloroplast] + 0.00334461 prot_G00915 [chloroplast] + 0.00721216 prot_G01119 [chloroplast] + 0.0170967 prot_G01604 [chloroplast] + 0.0118793 prot_G01643 [chloroplast] + 0.00884852 prot_G01678 [chloroplast] + 0.00340117 prot_G01683 [chloroplast] + 0.0266649 prot_G01705 [chloroplast] + 0.00342562 prot_P56779 [chloroplast] + 0.00150243 prot_P56781 [chloroplast] + 0.0025454 prot_P56782 [chloroplast] + 0.00239724 prot_P56790 [chloroplast] + 0.00163125 prot_P60129 [chloroplast] + 0.00139477 prot_P61839 [chloroplast] + 0.00161446 prot_P62095 [chloroplast] + 0.00152104 prot_P62100 [chloroplast] + 0.00138054 prot_P62109 [chloroplast] + 0.00172321 prot_P62113 [chloroplast] → O2, oxygen [chloroplast] + 4 H+, proton [thylakoidLumen] + 2 Plastoquinol-9 [chloroplast] | several | 1.10.3.9 | ATTaz_0_CG10250 and ATTaz_0_CG10360 and ATTaz_0_CG10850 and ATTaz_0_CG11000 and ATTaz_0_CG11200 and ATTaz_0_1G42060 and ATTaz_0_1G59500 and ATTaz_0_1G70150 and ATTaz_0_2G13910 and ATTaz_0_2G29660 and ATTaz_0_2G29860 and ATTaz_0_3G30370 and ATTaz_0_3G46400 and ATTaz_0_4G28460 and AtCg00070 and AtCg00080 and AtCg00220 and AtCg00300 and AtCg00550 and AtCg00560 and AtCg00570 and AtCg00580 and AtCg00690 and AtCg00700 | -
photosystem II | 2 H2O, water [chloroplast] + 4 H+, proton [chloroplast] + 4 Photon [chloroplast] + 2 Plastoquinone-9 [chloroplast] + 0.00847227 prot_G00279 [chloroplast] + 0.0043989 prot_G00287 [chloroplast] + 0.00585607 prot_G00307 [chloroplast] + 0.00411388 prot_G00566 [chloroplast] + 0.00354605 prot_G00567 [chloroplast] + 0.00863284 prot_G00585 [chloroplast] + 0.00334461 prot_G00915 [chloroplast] + 0.00721216 prot_G01119 [chloroplast] + 0.0106272 prot_G01304 [chloroplast] + 0.00340117 prot_G01583 [chloroplast] + 0.0170967 prot_G01589 [chloroplast] + 0.011025 prot_G01648 [chloroplast] + 0.00884852 prot_G01678 [chloroplast] + 0.0266649 prot_G01705 [chloroplast] + 0.00342562 prot_P56779 [chloroplast] + 0.00150243 prot_P56781 [chloroplast] + 0.0025454 prot_P56782 [chloroplast] + 0.00239724 prot_P56790 [chloroplast] + 0.00163125 prot_P60129 [chloroplast] + 0.00139477 prot_P61839 [chloroplast] + 0.00161446 prot_P62095 [chloroplast] + 0.00152104 prot_P62100 [chloroplast] + 0.00138054 prot_P62109 [chloroplast] + 0.00172321 prot_P62113 [chloroplast] → O2, oxygen [chloroplast] + 4 H+, proton [thylakoidLumen] + 2 Plastoquinol-9 [chloroplast] | several | 1.10.3.9 | ATTaz_0_CG10190 and ATTaz_0_CG10250 and ATTaz_0_CG10360 and ATTaz_0_CG10700 and ATTaz_0_CG11080 and ATTaz_0_1G42060 and ATTaz_0_1G59500 and ATTaz_0_1G70150 and ATTaz_0_2G13910 and ATTaz_0_2G29660 and ATTaz_0_2G29860 and ATTaz_0_3G30370 and ATTaz_0_4G28460 and ATTaz_0_5G64940 and AtCg00070 and AtCg00080 and AtCg00220 and AtCg00300 and AtCg00550 and AtCg00560 and AtCg00570 and AtCg00580 and AtCg00690 and AtCg00700 | -
photosystem II | 2 H2O, water [chloroplast] + 4 H+, proton [chloroplast] + 4 Photon [chloroplast] + 2 Plastoquinone-9 [chloroplast] + 0.00847227 prot_G00279 [chloroplast] + 0.0043989 prot_G00287 [chloroplast] + 0.00585607 prot_G00307 [chloroplast] + 0.00411388 prot_G00566 [chloroplast] + 0.00354605 prot_G00567 [chloroplast] + 0.00863284 prot_G00585 [chloroplast] + 0.0105903 prot_G00714 [chloroplast] + 0.00334461 prot_G00915 [chloroplast] + 0.00721216 prot_G01119 [chloroplast] + 0.00340117 prot_G01583 [chloroplast] + 0.0170967 prot_G01589 [chloroplast] + 0.0118793 prot_G01643 [chloroplast] + 0.0266649 prot_G01705 [chloroplast] + 0.0114665 prot_G01724 [chloroplast] + 0.00342562 prot_P56779 [chloroplast] + 0.00150243 prot_P56781 [chloroplast] + 0.0025454 prot_P56782 [chloroplast] + 0.00239724 prot_P56790 [chloroplast] + 0.00163125 prot_P60129 [chloroplast] + 0.00139477 prot_P61839 [chloroplast] + 0.00161446 prot_P62095 [chloroplast] + 0.00152104 prot_P62100 [chloroplast] + 0.00138054 prot_P62109 [chloroplast] + 0.00172321 prot_P62113 [chloroplast] → O2, oxygen [chloroplast] + 4 H+, proton [thylakoidLumen] + 2 Plastoquinol-9 [chloroplast] | several | 1.10.3.9 | ATTaz_0_CG10310 and ATTaz_0_CG10360 and ATTaz_0_CG10700 and ATTaz_0_CG11080 and ATTaz_0_CG11200 and ATTaz_0_1G42060 and ATTaz_0_1G59500 and ATTaz_0_1G70150 and ATTaz_0_2G13910 and ATTaz_0_2G29660 and ATTaz_0_2G29860 and ATTaz_0_3G30370 and ATTaz_0_3G46400 and ATTaz_0_4G28460 and AtCg00070 and AtCg00080 and AtCg00220 and AtCg00300 and AtCg00550 and AtCg00560 and AtCg00570 and AtCg00580 and AtCg00690 and AtCg00700 | -
photosystem II | 2 H2O, water [chloroplast] + 4 H+, proton [chloroplast] + 4 Photon [chloroplast] + 2 Plastoquinone-9 [chloroplast] + 0.00847227 prot_G00279 [chloroplast] + 0.0043989 prot_G00287 [chloroplast] + 0.00585607 prot_G00307 [chloroplast] + 0.00411388 prot_G00566 [chloroplast] + 0.00354605 prot_G00567 [chloroplast] + 0.00863284 prot_G00585 [chloroplast] + 0.0105903 prot_G00714 [chloroplast] + 0.00334461 prot_G00915 [chloroplast] + 0.00721216 prot_G01119 [chloroplast] + 0.00340117 prot_G01583 [chloroplast] + 0.0170967 prot_G01589 [chloroplast] + 0.0118793 prot_G01643 [chloroplast] + 0.00884852 prot_G01678 [chloroplast] + 0.0266649 prot_G01705 [chloroplast] + 0.00342562 prot_P56779 [chloroplast] + 0.00150243 prot_P56781 [chloroplast] + 0.0025454 prot_P56782 [chloroplast] + 0.00239724 prot_P56790 [chloroplast] + 0.00163125 prot_P60129 [chloroplast] + 0.00139477 prot_P61839 [chloroplast] + 0.00161446 prot_P62095 [chloroplast] + 0.00152104 prot_P62100 [chloroplast] + 0.00138054 prot_P62109 [chloroplast] + 0.00172321 prot_P62113 [chloroplast] → O2, oxygen [chloroplast] + 4 H+, proton [thylakoidLumen] + 2 Plastoquinol-9 [chloroplast] | several | 1.10.3.9 | ATTaz_0_CG10250 and ATTaz_0_CG10360 and ATTaz_0_CG10700 and ATTaz_0_CG11080 and ATTaz_0_CG11200 and ATTaz_0_1G42060 and ATTaz_0_1G59500 and ATTaz_0_1G70150 and ATTaz_0_2G13910 and ATTaz_0_2G29660 and ATTaz_0_2G29860 and ATTaz_0_3G30370 and ATTaz_0_3G46400 and ATTaz_0_4G28460 and AtCg00070 and AtCg00080 and AtCg00220 and AtCg00300 and AtCg00550 and AtCg00560 and AtCg00570 and AtCg00580 and AtCg00690 and AtCg00700 | -
photosystem II | 2 H2O, water [chloroplast] + 4 H+, proton [chloroplast] + 4 Photon [chloroplast] + 2 Plastoquinone-9 [chloroplast] + 0.00847227 prot_G00279 [chloroplast] + 0.0043989 prot_G00287 [chloroplast] + 0.00585607 prot_G00307 [chloroplast] + 0.00411388 prot_G00566 [chloroplast] + 0.00354605 prot_G00567 [chloroplast] + 0.00863284 prot_G00585 [chloroplast] + 0.0105903 prot_G00714 [chloroplast] + 0.00334461 prot_G00915 [chloroplast] + 0.00721216 prot_G01119 [chloroplast] + 0.0170967 prot_G01604 [chloroplast] + 0.0118793 prot_G01643 [chloroplast] + 0.00340117 prot_G01676 [chloroplast] + 0.0266649 prot_G01705 [chloroplast] + 0.0114665 prot_G01724 [chloroplast] + 0.00342562 prot_P56779 [chloroplast] + 0.00150243 prot_P56781 [chloroplast] + 0.0025454 prot_P56782 [chloroplast] + 0.00239724 prot_P56790 [chloroplast] + 0.00163125 prot_P60129 [chloroplast] + 0.00139477 prot_P61839 [chloroplast] + 0.00161446 prot_P62095 [chloroplast] + 0.00152104 prot_P62100 [chloroplast] + 0.00138054 prot_P62109 [chloroplast] + 0.00172321 prot_P62113 [chloroplast] → O2, oxygen [chloroplast] + 4 H+, proton [thylakoidLumen] + 2 Plastoquinol-9 [chloroplast] | several | 1.10.3.9 | ATTaz_0_CG10310 and ATTaz_0_CG10360 and ATTaz_0_CG10850 and ATTaz_0_CG10860 and ATTaz_0_CG11200 and ATTaz_0_1G42060 and ATTaz_0_1G59500 and ATTaz_0_1G70150 and ATTaz_0_2G13910 and ATTaz_0_2G29660 and ATTaz_0_2G29860 and ATTaz_0_3G30370 and ATTaz_0_3G46400 and ATTaz_0_4G28460 and AtCg00070 and AtCg00080 and AtCg00220 and AtCg00300 and AtCg00550 and AtCg00560 and AtCg00570 and AtCg00580 and AtCg00690 and AtCg00700 | -
photosystem II | 2 H2O, water [chloroplast] + 4 H+, proton [chloroplast] + 4 Photon [chloroplast] + 2 Plastoquinone-9 [chloroplast] + 0.00847227 prot_G00279 [chloroplast] + 0.0043989 prot_G00287 [chloroplast] + 0.00585607 prot_G00307 [chloroplast] + 0.00411388 prot_G00566 [chloroplast] + 0.00354605 prot_G00567 [chloroplast] + 0.00863284 prot_G00585 [chloroplast] + 0.0105903 prot_G00714 [chloroplast] + 0.00334461 prot_G00915 [chloroplast] + 0.00721216 prot_G01119 [chloroplast] + 0.00340117 prot_G01626 [chloroplast] + 0.0118793 prot_G01643 [chloroplast] + 0.0266649 prot_G01705 [chloroplast] + 0.0170967 prot_G01706 [chloroplast] + 0.0114665 prot_G01724 [chloroplast] + 0.00342562 prot_P56779 [chloroplast] + 0.00150243 prot_P56781 [chloroplast] + 0.0025454 prot_P56782 [chloroplast] + 0.00239724 prot_P56790 [chloroplast] + 0.00163125 prot_P60129 [chloroplast] + 0.00139477 prot_P61839 [chloroplast] + 0.00161446 prot_P62095 [chloroplast] + 0.00152104 prot_P62100 [chloroplast] + 0.00138054 prot_P62109 [chloroplast] + 0.00172321 prot_P62113 [chloroplast] → O2, oxygen [chloroplast] + 4 H+, proton [thylakoidLumen] + 2 Plastoquinol-9 [chloroplast] | several | 1.10.3.9 | ATTaz_0_CG10310 and ATTaz_0_CG10360 and ATTaz_0_CG10710 and ATTaz_0_CG10990 and ATTaz_0_CG11200 and ATTaz_0_1G42060 and ATTaz_0_1G59500 and ATTaz_0_1G70150 and ATTaz_0_2G13910 and ATTaz_0_2G29660 and ATTaz_0_2G29860 and ATTaz_0_3G30370 and ATTaz_0_3G46400 and ATTaz_0_4G28460 and AtCg00070 and AtCg00080 and AtCg00220 and AtCg00300 and AtCg00550 and AtCg00560 and AtCg00570 and AtCg00580 and AtCg00690 and AtCg00700 | -
photosystem II | 2 H2O, water [chloroplast] + 4 H+, proton [chloroplast] + 4 Photon [chloroplast] + 2 Plastoquinone-9 [chloroplast] + 0.00847227 prot_G00279 [chloroplast] + 0.0043989 prot_G00287 [chloroplast] + 0.00585607 prot_G00307 [chloroplast] + 0.00411388 prot_G00566 [chloroplast] + 0.00354605 prot_G00567 [chloroplast] + 0.00863284 prot_G00585 [chloroplast] + 0.0105903 prot_G00714 [chloroplast] + 0.00334461 prot_G00915 [chloroplast] + 0.00721216 prot_G01119 [chloroplast] + 0.0170967 prot_G01589 [chloroplast] + 0.0118793 prot_G01643 [chloroplast] + 0.00340117 prot_G01683 [chloroplast] + 0.0266649 prot_G01705 [chloroplast] + 0.0114665 prot_G01724 [chloroplast] + 0.00342562 prot_P56779 [chloroplast] + 0.00150243 prot_P56781 [chloroplast] + 0.0025454 prot_P56782 [chloroplast] + 0.00239724 prot_P56790 [chloroplast] + 0.00163125 prot_P60129 [chloroplast] + 0.00139477 prot_P61839 [chloroplast] + 0.00161446 prot_P62095 [chloroplast] + 0.00152104 prot_P62100 [chloroplast] + 0.00138054 prot_P62109 [chloroplast] + 0.00172321 prot_P62113 [chloroplast] → O2, oxygen [chloroplast] + 4 H+, proton [thylakoidLumen] + 2 Plastoquinol-9 [chloroplast] | several | 1.10.3.9 | ATTaz_0_CG10310 and ATTaz_0_CG10360 and ATTaz_0_CG10700 and ATTaz_0_CG11000 and ATTaz_0_CG11200 and ATTaz_0_1G42060 and ATTaz_0_1G59500 and ATTaz_0_1G70150 and ATTaz_0_2G13910 and ATTaz_0_2G29660 and ATTaz_0_2G29860 and ATTaz_0_3G30370 and ATTaz_0_3G46400 and ATTaz_0_4G28460 and AtCg00070 and AtCg00080 and AtCg00220 and AtCg00300 and AtCg00550 and AtCg00560 and AtCg00570 and AtCg00580 and AtCg00690 and AtCg00700 | -
photosystem II | 2 H2O, water [chloroplast] + 4 H+, proton [chloroplast] + 4 Photon [chloroplast] + 2 Plastoquinone-9 [chloroplast] + 0.00847227 prot_G00279 [chloroplast] + 0.0043989 prot_G00287 [chloroplast] + 0.00585607 prot_G00307 [chloroplast] + 0.00411388 prot_G00566 [chloroplast] + 0.00354605 prot_G00567 [chloroplast] + 0.00863284 prot_G00585 [chloroplast] + 0.0105903 prot_G00714 [chloroplast] + 0.00334461 prot_G00915 [chloroplast] + 0.00721216 prot_G01119 [chloroplast] + 0.0170967 prot_G01604 [chloroplast] + 0.0118793 prot_G01643 [chloroplast] + 0.00340117 prot_G01676 [chloroplast] + 0.00884852 prot_G01678 [chloroplast] + 0.0266649 prot_G01705 [chloroplast] + 0.00342562 prot_P56779 [chloroplast] + 0.00150243 prot_P56781 [chloroplast] + 0.0025454 prot_P56782 [chloroplast] + 0.00239724 prot_P56790 [chloroplast] + 0.00163125 prot_P60129 [chloroplast] + 0.00139477 prot_P61839 [chloroplast] + 0.00161446 prot_P62095 [chloroplast] + 0.00152104 prot_P62100 [chloroplast] + 0.00138054 prot_P62109 [chloroplast] + 0.00172321 prot_P62113 [chloroplast] → O2, oxygen [chloroplast] + 4 H+, proton [thylakoidLumen] + 2 Plastoquinol-9 [chloroplast] | several | 1.10.3.9 | ATTaz_0_CG10250 and ATTaz_0_CG10360 and ATTaz_0_CG10850 and ATTaz_0_CG10860 and ATTaz_0_CG11200 and ATTaz_0_1G42060 and ATTaz_0_1G59500 and ATTaz_0_1G70150 and ATTaz_0_2G13910 and ATTaz_0_2G29660 and ATTaz_0_2G29860 and ATTaz_0_3G30370 and ATTaz_0_3G46400 and ATTaz_0_4G28460 and AtCg00070 and AtCg00080 and AtCg00220 and AtCg00300 and AtCg00550 and AtCg00560 and AtCg00570 and AtCg00580 and AtCg00690 and AtCg00700 | -
photosystem II | 2 H2O, water [chloroplast] + 4 H+, proton [chloroplast] + 4 Photon [chloroplast] + 2 Plastoquinone-9 [chloroplast] + 0.00847227 prot_G00279 [chloroplast] + 0.0043989 prot_G00287 [chloroplast] + 0.00585607 prot_G00307 [chloroplast] + 0.00411388 prot_G00566 [chloroplast] + 0.00354605 prot_G00567 [chloroplast] + 0.00863284 prot_G00585 [chloroplast] + 0.0105903 prot_G00714 [chloroplast] + 0.00334461 prot_G00915 [chloroplast] + 0.00721216 prot_G01119 [chloroplast] + 0.00340117 prot_G01583 [chloroplast] + 0.0170967 prot_G01597 [chloroplast] + 0.0118793 prot_G01643 [chloroplast] + 0.0266649 prot_G01705 [chloroplast] + 0.0114665 prot_G01724 [chloroplast] + 0.00342562 prot_P56779 [chloroplast] + 0.00150243 prot_P56781 [chloroplast] + 0.0025454 prot_P56782 [chloroplast] + 0.00239724 prot_P56790 [chloroplast] + 0.00163125 prot_P60129 [chloroplast] + 0.00139477 prot_P61839 [chloroplast] + 0.00161446 prot_P62095 [chloroplast] + 0.00152104 prot_P62100 [chloroplast] + 0.00138054 prot_P62109 [chloroplast] + 0.00172321 prot_P62113 [chloroplast] → O2, oxygen [chloroplast] + 4 H+, proton [thylakoidLumen] + 2 Plastoquinol-9 [chloroplast] | several | 1.10.3.9 | ATTaz_0_CG10310 and ATTaz_0_CG10360 and ATTaz_0_CG10560 and ATTaz_0_CG11080 and ATTaz_0_CG11200 and ATTaz_0_1G42060 and ATTaz_0_1G59500 and ATTaz_0_1G70150 and ATTaz_0_2G13910 and ATTaz_0_2G29660 and ATTaz_0_2G29860 and ATTaz_0_3G30370 and ATTaz_0_3G46400 and ATTaz_0_4G28460 and AtCg00070 and AtCg00080 and AtCg00220 and AtCg00300 and AtCg00550 and AtCg00560 and AtCg00570 and AtCg00580 and AtCg00690 and AtCg00700 | -
photosystem II | 2 H2O, water [chloroplast] + 4 H+, proton [chloroplast] + 4 Photon [chloroplast] + 2 Plastoquinone-9 [chloroplast] + 0.00847227 prot_G00279 [chloroplast] + 0.0043989 prot_G00287 [chloroplast] + 0.00585607 prot_G00307 [chloroplast] + 0.00411388 prot_G00566 [chloroplast] + 0.00354605 prot_G00567 [chloroplast] + 0.00863284 prot_G00585 [chloroplast] + 0.0105903 prot_G00714 [chloroplast] + 0.00334461 prot_G00915 [chloroplast] + 0.00721216 prot_G01119 [chloroplast] + 0.00340117 prot_G01626 [chloroplast] + 0.0118793 prot_G01643 [chloroplast] + 0.00884852 prot_G01678 [chloroplast] + 0.0266649 prot_G01705 [chloroplast] + 0.0170967 prot_G01706 [chloroplast] + 0.00342562 prot_P56779 [chloroplast] + 0.00150243 prot_P56781 [chloroplast] + 0.0025454 prot_P56782 [chloroplast] + 0.00239724 prot_P56790 [chloroplast] + 0.00163125 prot_P60129 [chloroplast] + 0.00139477 prot_P61839 [chloroplast] + 0.00161446 prot_P62095 [chloroplast] + 0.00152104 prot_P62100 [chloroplast] + 0.00138054 prot_P62109 [chloroplast] + 0.00172321 prot_P62113 [chloroplast] → O2, oxygen [chloroplast] + 4 H+, proton [thylakoidLumen] + 2 Plastoquinol-9 [chloroplast] | several | 1.10.3.9 | ATTaz_0_CG10250 and ATTaz_0_CG10360 and ATTaz_0_CG10710 and ATTaz_0_CG10990 and ATTaz_0_CG11200 and ATTaz_0_1G42060 and ATTaz_0_1G59500 and ATTaz_0_1G70150 and ATTaz_0_2G13910 and ATTaz_0_2G29660 and ATTaz_0_2G29860 and ATTaz_0_3G30370 and ATTaz_0_3G46400 and ATTaz_0_4G28460 and AtCg00070 and AtCg00080 and AtCg00220 and AtCg00300 and AtCg00550 and AtCg00560 and AtCg00570 and AtCg00580 and AtCg00690 and AtCg00700 | -
photosystem II | 2 H2O, water [chloroplast] + 4 H+, proton [chloroplast] + 4 Photon [chloroplast] + 2 Plastoquinone-9 [chloroplast] + 0.00847227 prot_G00279 [chloroplast] + 0.0043989 prot_G00287 [chloroplast] + 0.00585607 prot_G00307 [chloroplast] + 0.00411388 prot_G00566 [chloroplast] + 0.00354605 prot_G00567 [chloroplast] + 0.00863284 prot_G00585 [chloroplast] + 0.0105903 prot_G00714 [chloroplast] + 0.00334461 prot_G00915 [chloroplast] + 0.00721216 prot_G01119 [chloroplast] + 0.0170967 prot_G01589 [chloroplast] + 0.0118793 prot_G01643 [chloroplast] + 0.00884852 prot_G01678 [chloroplast] + 0.00340117 prot_G01683 [chloroplast] + 0.0266649 prot_G01705 [chloroplast] + 0.00342562 prot_P56779 [chloroplast] + 0.00150243 prot_P56781 [chloroplast] + 0.0025454 prot_P56782 [chloroplast] + 0.00239724 prot_P56790 [chloroplast] + 0.00163125 prot_P60129 [chloroplast] + 0.00139477 prot_P61839 [chloroplast] + 0.00161446 prot_P62095 [chloroplast] + 0.00152104 prot_P62100 [chloroplast] + 0.00138054 prot_P62109 [chloroplast] + 0.00172321 prot_P62113 [chloroplast] → O2, oxygen [chloroplast] + 4 H+, proton [thylakoidLumen] + 2 Plastoquinol-9 [chloroplast] | several | 1.10.3.9 | ATTaz_0_CG10250 and ATTaz_0_CG10360 and ATTaz_0_CG10700 and ATTaz_0_CG11000 and ATTaz_0_CG11200 and ATTaz_0_1G42060 and ATTaz_0_1G59500 and ATTaz_0_1G70150 and ATTaz_0_2G13910 and ATTaz_0_2G29660 and ATTaz_0_2G29860 and ATTaz_0_3G30370 and ATTaz_0_3G46400 and ATTaz_0_4G28460 and AtCg00070 and AtCg00080 and AtCg00220 and AtCg00300 and AtCg00550 and AtCg00560 and AtCg00570 and AtCg00580 and AtCg00690 and AtCg00700 | -
photosystem II | 2 H2O, water [chloroplast] + 4 H+, proton [chloroplast] + 4 Photon [chloroplast] + 2 Plastoquinone-9 [chloroplast] + 0.00847227 prot_G00279 [chloroplast] + 0.0043989 prot_G00287 [chloroplast] + 0.00585607 prot_G00307 [chloroplast] + 0.00411388 prot_G00566 [chloroplast] + 0.00354605 prot_G00567 [chloroplast] + 0.00863284 prot_G00585 [chloroplast] + 0.0105903 prot_G00714 [chloroplast] + 0.00334461 prot_G00915 [chloroplast] + 0.00721216 prot_G01119 [chloroplast] + 0.00340117 prot_G01583 [chloroplast] + 0.0170967 prot_G01597 [chloroplast] + 0.0118793 prot_G01643 [chloroplast] + 0.00884852 prot_G01678 [chloroplast] + 0.0266649 prot_G01705 [chloroplast] + 0.00342562 prot_P56779 [chloroplast] + 0.00150243 prot_P56781 [chloroplast] + 0.0025454 prot_P56782 [chloroplast] + 0.00239724 prot_P56790 [chloroplast] + 0.00163125 prot_P60129 [chloroplast] + 0.00139477 prot_P61839 [chloroplast] + 0.00161446 prot_P62095 [chloroplast] + 0.00152104 prot_P62100 [chloroplast] + 0.00138054 prot_P62109 [chloroplast] + 0.00172321 prot_P62113 [chloroplast] → O2, oxygen [chloroplast] + 4 H+, proton [thylakoidLumen] + 2 Plastoquinol-9 [chloroplast] | several | 1.10.3.9 | ATTaz_0_CG10250 and ATTaz_0_CG10360 and ATTaz_0_CG10560 and ATTaz_0_CG11080 and ATTaz_0_CG11200 and ATTaz_0_1G42060 and ATTaz_0_1G59500 and ATTaz_0_1G70150 and ATTaz_0_2G13910 and ATTaz_0_2G29660 and ATTaz_0_2G29860 and ATTaz_0_3G30370 and ATTaz_0_3G46400 and ATTaz_0_4G28460 and AtCg00070 and AtCg00080 and AtCg00220 and AtCg00300 and AtCg00550 and AtCg00560 and AtCg00570 and AtCg00580 and AtCg00690 and AtCg00700 | -
photosystem II | 2 H2O, water [chloroplast] + 4 H+, proton [chloroplast] + 4 Photon [chloroplast] + 2 Plastoquinone-9 [chloroplast] + 0.00847227 prot_G00279 [chloroplast] + 0.0043989 prot_G00287 [chloroplast] + 0.00585607 prot_G00307 [chloroplast] + 0.00411388 prot_G00566 [chloroplast] + 0.00354605 prot_G00567 [chloroplast] + 0.00863284 prot_G00585 [chloroplast] + 0.00334461 prot_G00915 [chloroplast] + 0.00721216 prot_G01119 [chloroplast] + 0.0106272 prot_G01304 [chloroplast] + 0.0170967 prot_G01604 [chloroplast] + 0.011025 prot_G01648 [chloroplast] + 0.00340117 prot_G01676 [chloroplast] + 0.0266649 prot_G01705 [chloroplast] + 0.0114665 prot_G01724 [chloroplast] + 0.00342562 prot_P56779 [chloroplast] + 0.00150243 prot_P56781 [chloroplast] + 0.0025454 prot_P56782 [chloroplast] + 0.00239724 prot_P56790 [chloroplast] + 0.00163125 prot_P60129 [chloroplast] + 0.00139477 prot_P61839 [chloroplast] + 0.00161446 prot_P62095 [chloroplast] + 0.00152104 prot_P62100 [chloroplast] + 0.00138054 prot_P62109 [chloroplast] + 0.00172321 prot_P62113 [chloroplast] → O2, oxygen [chloroplast] + 4 H+, proton [thylakoidLumen] + 2 Plastoquinol-9 [chloroplast] | several | 1.10.3.9 | ATTaz_0_CG10190 and ATTaz_0_CG10310 and ATTaz_0_CG10360 and ATTaz_0_CG10850 and ATTaz_0_CG10860 and ATTaz_0_1G42060 and ATTaz_0_1G59500 and ATTaz_0_1G70150 and ATTaz_0_2G13910 and ATTaz_0_2G29660 and ATTaz_0_2G29860 and ATTaz_0_3G30370 and ATTaz_0_4G28460 and ATTaz_0_5G64940 and AtCg00070 and AtCg00080 and AtCg00220 and AtCg00300 and AtCg00550 and AtCg00560 and AtCg00570 and AtCg00580 and AtCg00690 and AtCg00700 | -